One subsystem of SRR9205974.asm1 (Gibbons-Lab/2021_microbiome_course_data), a genome-scale metabolic model of an organism or community that the file does not name: 3 reactions and 3 genes.
The model file names no subsystems; reactions are grouped by the subsystem or pathway that their identifiers have in BiGG, VMH, KEGG or MetaCyc, so a group may be only a fragment of its pathway.

- Geranylgeranyl diphosphate + Isopentenyl diphosphate -> All trans Pentaprenyl diphosphate + Diphosphate in the cytosol. Geranylgeranyltranstransferase (EC 2.5.1.81), encoded by k141_1241_10 or k141_741_124.
- Isopentenyl diphosphate + All trans Pentaprenyl diphosphate -> All trans Hexaprenyl diphosphate + Diphosphate in the cytosol. Trans pentaprenyltranstransferase (EC 2.5.1.-), encoded by k141_1241_10.
- 2-C-methyl-D-erythritol 2,4-cyclodiphosphate + Nicotinamide adenine dinucleotide phosphate - reduced -> 1-hydroxy-2-methyl-2-(E)-butenyl 4-diphosphate + H2O + Nicotinamide adenine dinucleotide phosphate in the cytosol. 2C-methyl-D-erythritol 2,4 cyclodiphosphate dehydratase, encoded by k141_1703_78.

Genes: k141_1241_10, k141_741_124, k141_1703_78

Subsystem: Terpenoid backbone biosynthesis